Pathway: Biotin metabolism - Vibrio parahaemolyticus RIMD 2210633
KEGG pathway vpa00780
Organism: Vibrio parahaemolyticus RIMD 2210633 (Prokaryotes > Bacteria > other Gammaproteobacteria > Vibrio)
Projected from a reference pathway through KEGG orthologs, so not all of it need apply to this organism.
Class: Metabolism > Metabolism of cofactors and vitamins

[Biotin biosynthesis, pimeloyl-ACP/CoA => biotin (module M00123, complete in this genome)]
1) Pimeloyl-[acyl-carrier protein] => 8-Amino-7-oxononanoate. Pimeloyl-[acyl-carrier protein] + L-Alanine <=> 8-Amino-7-oxononanoate + Acyl-carrier protein + CO2 (R10124, EC 2.3.1.47). Catalysed by 8-amino-7-oxononanoate synthase: VP1114.
2) New starting compound: Pimeloyl-CoA => 8-Amino-7-oxononanoate. Pimeloyl-CoA + L-Alanine <=> 8-Amino-7-oxononanoate + CoA + CO2 (R03210, EC 2.3.1.47). Catalysed by 8-amino-7-oxononanoate synthase: VP1114.
3) 8-Amino-7-oxononanoate => 7,8-Diaminononanoate. S-Adenosyl-L-methionine + 8-Amino-7-oxononanoate <=> S-Adenosyl-4-methylthio-2-oxobutanoate + 7,8-Diaminononanoate (R03231, EC 2.6.1.62). Catalysed by adenosylmethionine---8-amino-7-oxononanoate aminotransferase: VP1112.
4) 7,8-Diaminononanoate => Dethiobiotin. ATP + 7,8-Diaminononanoate + CO2 <=> ADP + Orthophosphate + Dethiobiotin (R03182, EC 6.3.3.3). Catalysed by dethiobiotin synthetase: VP1116.
5) Dethiobiotin => Biotin. Dethiobiotin + Sulfur donor + 2 S-Adenosyl-L-methionine + 2 e- + 2 H+ <=> Biotin + 2 L-Methionine + 2 5'-Deoxyadenosine (R01078, EC 2.8.1.6). Catalysed by biotin synthase: VP1113.

[Pimeloyl-ACP biosynthesis, BioC-BioH pathway, malonyl-ACP => pimeloyl-ACP (module M00572, partly present)]
1) Malonyl-[acyl-carrier protein] => Malonyl-[acp] methyl ester. S-Adenosyl-L-methionine + Malonyl-[acyl-carrier protein] <=> S-Adenosyl-L-homocysteine + Malonyl-[acp] methyl ester (R09543, EC 2.1.1.197). Catalysed by malonyl-CoA O-methyltransferase: VP1115.
2) Malonyl-[acp] methyl ester => 3-Ketoglutaryl-[acp] methyl ester. Malonyl-[acp] methyl ester + Malonyl-[acyl-carrier protein] <=> 3-Ketoglutaryl-[acp] methyl ester + CO2 + Acyl-carrier protein (R10115, EC 2.3.1.179, 2.3.1.41). Catalysed by 3-oxoacyl-[acyl-carrier-protein] synthase I: VP0884, VP2194; 3-oxoacyl-[acyl-carrier-protein] synthase II: VP0881, VP2052.
3) 3-Ketoglutaryl-[acp] methyl ester => 3-Hydroxyglutaryl-[acp] methyl ester. 3-Ketoglutaryl-[acp] methyl ester + NADPH + H+ <=> 3-Hydroxyglutaryl-[acp] methyl ester + NADP+ (R10116, EC 1.1.1.100). Catalysed by 3-oxoacyl-[acyl-carrier protein] reductase: VP0882, VP2054, VPA0626, VPA1117, VPA1304.
4) 3-Hydroxyglutaryl-[acp] methyl ester => Enoylglutaryl-[acp] methyl ester. 3-Hydroxyglutaryl-[acp] methyl ester <=> Enoylglutaryl-[acp] methyl ester + H2O (R10117, EC 4.2.1.59). Catalysed by 3-hydroxyacyl-[acyl-carrier-protein] dehydratase: VP2307.
5) Enoylglutaryl-[acp] methyl ester => Glutaryl-[acp] methyl ester. Reaction R10118. No gene is listed for this step.
6) Glutaryl-[acp] methyl ester => 3-Ketopimeloyl-[acp] methyl ester. Glutaryl-[acp] methyl ester + Malonyl-[acyl-carrier protein] <=> 3-Ketopimeloyl-[acp] methyl ester + CO2 + Acyl-carrier protein (R10119, EC 2.3.1.179, 2.3.1.41). Catalysed by 3-oxoacyl-[acyl-carrier-protein] synthase I: VP0884, VP2194; 3-oxoacyl-[acyl-carrier-protein] synthase II: VP0881, VP2052.
7) 3-Ketopimeloyl-[acp] methyl ester => 3-Hydroxypimeloyl-[acp] methyl ester. 3-Ketopimeloyl-[acp] methyl ester + NADPH + H+ <=> 3-Hydroxypimeloyl-[acp] methyl ester + NADP+ (R10120, EC 1.1.1.100). Catalysed by 3-oxoacyl-[acyl-carrier protein] reductase: VP0882, VP2054, VPA0626, VPA1117, VPA1304.
8) 3-Hydroxypimeloyl-[acp] methyl ester => Enoylpimeloyl-[acp] methyl ester. 3-Hydroxypimeloyl-[acp] methyl ester <=> Enoylpimeloyl-[acp] methyl ester + H2O (R10121, EC 4.2.1.59). Catalysed by 3-hydroxyacyl-[acyl-carrier-protein] dehydratase: VP2307.
9) Enoylpimeloyl-[acp] methyl ester => Pimeloyl-[acyl-carrier protein] methyl ester. Reaction R10122. No gene is listed for this step.
10) Pimeloyl-[acyl-carrier protein] methyl ester => Pimeloyl-[acyl-carrier protein]. Pimeloyl-[acyl-carrier protein] methyl ester + H2O <=> Pimeloyl-[acyl-carrier protein] + Methanol (R09725, EC 3.1.1.85). Catalysed by pimeloyl-[acyl-carrier protein] methyl ester esterase: VP0148.

[Further reactions]
  8-Amino-7-(carboxyamino)nonanoate => Dethiobiotin. 8-Amino-7-(carboxyamino)nonanoate + ATP <=> Dethiobiotin + ADP + Orthophosphate (R12934, EC 6.3.3.3). Catalysed by dethiobiotin synthetase: VP1116.
  Biotin => Biotinyl-5'-AMP. ATP + Biotin <=> Diphosphate + Biotinyl-5'-AMP (R01074, EC 6.3.4.15). Catalysed by BirA family transcriptional regulator, biotin operon repressor / biotin---[acetyl-CoA-carboxylase] ligase: VP2931.
  Biotinyl-5'-AMP => Holo-[carboxylase]. Biotinyl-5'-AMP + Apo-[carboxylase] <=> AMP + Holo-[carboxylase] (R05145, EC 6.3.4.15). Catalysed by BirA family transcriptional regulator, biotin operon repressor / biotin---[acetyl-CoA-carboxylase] ligase: VP2931.

[Modules complete in this genome]
  Biotin biosynthesis, pimeloyl-ACP/CoA => biotin (M00123)
